Cardiolipin Biosynthesis CL(i-12:0/a-17:0/23:0/23:0) (SMP0546588)

Organism: Bos taurus
Category: Metabolite Pathway / Metabolic
Propagated by homology from SMP0367111

Description:
Cardiolipin (CL) is an important component of the inner mitochondrial membrane where it constitutes about 20% of the total lipid composition. It is essential for the optimal function of numerous enzymes that are involved in mitochondrial energy metabolism (Wikipedia). Cardiolipin biosynthesis occurs mainly in the mitochondria, but there also exists an alternative synthesis route for CDP-diacylglycerol that takes place in the endoplasmic reticulum. This second route may supplement this pathway. All membrane-localized enzymes are coloured dark green in the image. First, dihydroxyacetone phosphate (or glycerone phosphate) from glycolysis is used by the cytosolic enzyme glycerol-3-phosphate dehydrogenase [NAD(+)] to synthesize sn-glycerol 3-phosphate. Second, the mitochondrial outer membrane enzyme glycerol-3-phosphate acyltransferase esterifies an acyl-group to the sn-1 position of sn-glycerol 3-phosphate to form 1-acyl-sn-glycerol 3-phosphate (lysophosphatidic acid or LPA). Third, the enzyme 1-acyl-sn-glycerol-3-phosphate acyltransferase converts LPA into phosphatidic acid (PA or 1,2-diacyl-sn-glycerol 3-phosphate) by esterifying an acyl-group to the sn-2 position of the glycerol backbone. PA is then transferred to the inner mitochondrial membrane to continue cardiolipin synthesis. Fourth, magnesium-dependent phosphatidate cytidylyltransferase catalyzes the conversion of PA into CDP-diacylglycerol. Fifth, CDP-diacylglycerol--glycerol-3-phosphate 3-phosphatidyltransferase synthesizes phosphatidylglycerophosphate (PGP). Sixth, phosphatidylglycerophosphatase and protein-tyrosine phosphatase dephosphorylates PGP to form phosphatidylglycerol (PG). Last, cardiolipin synthase catalyzes the synthesis of cardiolipin by transferring a phosphatidyl group from a second CDP-diacylglycerol to PG. It requires a divalent metal cation cofactor.

Reactions among these elements:
1. Dihydroxyacetone phosphate + NADH => Glycerol 3-phosphate + NAD; catalysed by Glycerol-3-phosphate dehydrogenase [NAD(+)], cytoplasmic (GPD1)
2. Isododecanoyl-CoA + Glycerol 3-phosphate => Coenzyme A + LysoPA(i-12:0/0:0); catalysed by Glycerol-3-phosphate acyltransferase
3. LysoPA(i-12:0/0:0) + Anteisoheptadecanoyl-CoA => PA(i-12:0/a-17:0) + Coenzyme A; catalysed by 1-Acyl-sn-glycerol-3-phosphate acyltransferase epsilon
4. Cytidine triphosphate + PA(i-12:0/a-17:0) => Pyrophosphate + CDP-DG(i-12:0/a-17:0); catalysed by Phosphatidate cytidylyltransferase 2
5. CDP-DG(i-12:0/a-17:0) + Glycerol 3-phosphate => PGP(i-12:0/a-17:0) + Cytidine monophosphate; catalysed by CDP-diacylglycerol--glycerol-3-phosphate 3-phosphatidyltransferase, mitochondrial

Proteins:
Glycerol-3-phosphate dehydrogenase [NAD(+)], cytoplasmic (GPD1, Q5EA88); Glycerol-3-phosphate dehydrogenase [NAD(+)], cytoplasmic (GPD1, Q2HJE6); Phosphatidate cytidylyltransferase 2 (CDS2, A0JNC1); CDP-diacylglycerol--glycerol-3-phosphate 3-phosphatidyltransferase, mitochondrial (PGS1, Q2KJ28); Glycerol-3-phosphate acyltransferase; 1-Acyl-sn-glycerol-3-phosphate acyltransferase epsilon; Phosphatidylglycerophosphatase and protein-tyrosine phosphatase 1; Cardiolipin synthase

Genes in the diagram:
GPAM, AGPAT4, PTPMT1, CRLS1

Metabolites:
Anteisoheptadecanoyl-CoA; CDP-DG(i-12:0/a-17:0); Coenzyme A; Cytidine monophosphate; Cytidine triphosphate; Dihydroxyacetone phosphate; Glycerol 3-phosphate; Hydrogen Ion; Isododecanoyl-CoA; LysoPA(i-12:0/0:0); NAD; NADH; PA(i-12:0/a-17:0); PG(16:0/16:0); PGP(i-12:0/a-17:0); Phosphate; Pyrophosphate; Water

References:
PMID 16305752, PMID 16276094, PMID 19393038